Pathway: Biosynthesis of nucleotide sugars - Streptomyces argyrophylli
KEGG pathway sarg01250
Organism: Streptomyces argyrophylli (Prokaryotes > Bacteria > Actinomycetota > Streptomyces)
Genes are placed on KEGG's reference pathway by orthology. The organism may not use every step.
Class: Pathway map

UDP-MurNAc biosynthesis, Fru-6P => UDP-MurNAc (module M00995, complete in this genome)
1. D-Fructose 6-phosphate => D-Glucosamine 6-phosphate. L-Glutamine + D-Fructose 6-phosphate <=> L-Glutamate + D-Glucosamine 6-phosphate (R00768, EC 2.6.1.16). Catalysed by glutamine---fructose-6-phosphate transaminase (isomerizing): glmS (HKX69_13855), glmS (HKX69_21815).
2. D-Glucosamine 6-phosphate => alpha-D-Glucosamine 1-phosphate. alpha-D-Glucosamine 1-phosphate <=> D-Glucosamine 6-phosphate (R02060, EC 5.4.2.10). Catalysed by phosphoglucosamine mutase: HKX69_13870.
3. alpha-D-Glucosamine 1-phosphate => N-Acetyl-alpha-D-glucosamine 1-phosphate. Acetyl-CoA + alpha-D-Glucosamine 1-phosphate <=> CoA + N-Acetyl-alpha-D-glucosamine 1-phosphate (R05332, EC 2.3.1.157). Catalysed by bifunctional UDP-N-acetylglucosamine pyrophosphorylase / glucosamine-1-phosphate N-acetyltransferase: glmU (HKX69_20150).
4. N-Acetyl-alpha-D-glucosamine 1-phosphate => UDP-N-acetyl-alpha-D-glucosamine. UTP + N-Acetyl-alpha-D-glucosamine 1-phosphate <=> Diphosphate + UDP-N-acetyl-alpha-D-glucosamine (R00416, EC 2.7.7.23). Catalysed by bifunctional UDP-N-acetylglucosamine pyrophosphorylase / glucosamine-1-phosphate N-acetyltransferase: glmU.
5. UDP-N-acetyl-alpha-D-glucosamine => UDP-N-acetyl-3-(1-carboxyvinyl)-D-glucosamine. Phosphoenolpyruvate + UDP-N-acetyl-alpha-D-glucosamine <=> UDP-N-acetyl-3-(1-carboxyvinyl)-D-glucosamine + Orthophosphate (R00660, EC 2.5.1.7). Catalysed by UDP-N-acetylglucosamine 1-carboxyvinyltransferase: HKX69_07730, HKX69_14770, murA (HKX69_21125).
6. UDP-N-acetyl-3-(1-carboxyvinyl)-D-glucosamine => UDP-N-acetylmuramate. UDP-N-acetylmuramate + NAD+ <=> UDP-N-acetyl-3-(1-carboxyvinyl)-D-glucosamine + NADH + H+ (R03191, EC 1.3.1.98). Catalysed by UDP-N-acetylmuramate dehydrogenase: HKX69_14190. Alternatively: UDP-N-acetylmuramate + NADP+ <=> UDP-N-acetyl-3-(1-carboxyvinyl)-D-glucosamine + NADPH + H+ (R03192, EC 1.3.1.98). Catalysed by UDP-N-acetylmuramate dehydrogenase: HKX69_14190.

UDP-Glc biosynthesis, Glc => UDP-Glc (module M00549, complete in this genome)
1. alpha-D-Glucose => alpha-D-Glucose 6-phosphate. ATP + alpha-D-Glucose <=> ADP + alpha-D-Glucose 6-phosphate (R01786, EC 2.7.1.2). Catalysed by glucokinase: HKX69_06595, HKX69_19045, HKX69_25300, HKX69_30850. Alternatively: Polyphosphate + alpha-D-Glucose <=> Polyphosphate + alpha-D-Glucose 6-phosphate (R02189, EC 2.7.1.63). Catalysed by polyphosphate glucokinase: HKX69_12285.
2. alpha-D-Glucose 6-phosphate => D-Glucose 1-phosphate. D-Glucose 1-phosphate <=> alpha-D-Glucose 6-phosphate (R00959, EC 5.4.2.2). Catalysed by phosphoglucomutase: HKX69_32870.
3. D-Glucose 1-phosphate => UDP-glucose. UTP + D-Glucose 1-phosphate <=> Diphosphate + UDP-glucose (R00289, EC 2.7.7.9). Catalysed by UTP--glucose-1-phosphate uridylyltransferase: galU (HKX69_19870).

GDP-Man biosynthesis, Fru-6P => GDP-Man (module M01000, complete in this genome)
1. D-Fructose 6-phosphate <=> D-Mannose 6-phosphate. D-Mannose 6-phosphate <=> D-Fructose 6-phosphate (R00772, EC 5.3.1.8). Catalysed by mannose-6-phosphate isomerase: manA (HKX69_20745), HKX69_33090.
2. D-Mannose 6-phosphate <=> D-Mannose 1-phosphate (R01818, EC 5.4.2.8). Catalysed by phosphomannomutase: HKX69_12885, HKX69_20730; mannose-1-phosphate guanylyltransferase / phosphomannomutase: HKX69_29315.
3. D-Mannose 1-phosphate => GDP-mannose. GTP + D-Mannose 1-phosphate <=> Diphosphate + GDP-mannose (R00885, EC 2.7.7.13). Catalysed by mannose-1-phosphate guanylyltransferase: HKX69_20680; mannose-1-phosphate guanylyltransferase / phosphomannomutase: HKX69_29315.

UDP-Gal biosynthesis, Gal => UDP-Gal (module M00554, complete in this genome)
1. alpha-D-Galactose => alpha-D-Galactose 1-phosphate. ATP + alpha-D-Galactose <=> ADP + alpha-D-Galactose 1-phosphate (R01092, EC 2.7.1.6). Catalysed by galactokinase: galK (HKX69_20085).
2. alpha-D-Galactose 1-phosphate => UDP-alpha-D-galactose. UDP-glucose + alpha-D-Galactose 1-phosphate <=> D-Glucose 1-phosphate + UDP-alpha-D-galactose (R00955, EC 2.7.7.12). Catalysed by UDPglucose--hexose-1-phosphate uridylyltransferase: galT (HKX69_20075).

ADP-LDmanHep biosynthesis, sedoheptulose-7P => ADP-LDmanHep (module M00064, partly present)
1. Sedoheptulose 7-phosphate <=> D-glycero-beta-D-manno-Heptose 7-phosphate (R05645, EC 5.3.1.28). Catalysed by D-sedoheptulose 7-phosphate isomerase: HKX69_31745.
2. D-glycero-beta-D-manno-Heptose 7-phosphate => D-glycero-beta-D-manno-Heptose 1,7-bisphosphate. ATP + D-glycero-beta-D-manno-Heptose 7-phosphate <=> ADP + D-glycero-beta-D-manno-Heptose 1,7-bisphosphate (R05646, EC 2.7.1.167). Catalysed by D-beta-D-heptose 7-phosphate kinase / D-beta-D-heptose 1-phosphate adenosyltransferase: HKX69_31750.
3. D-glycero-beta-D-manno-Heptose 1,7-bisphosphate => D-glycero-beta-D-manno-Heptose 1-phosphate. D-glycero-beta-D-manno-Heptose 1,7-bisphosphate + H2O <=> D-glycero-beta-D-manno-Heptose 1-phosphate + Orthophosphate (R05647, EC 3.1.3.82). Catalysed by D-glycero-D-manno-heptose 1,7-bisphosphate phosphatase: HKX69_31725.
4. D-glycero-beta-D-manno-Heptose 1-phosphate => ADP-D-glycero-beta-D-manno-heptose. ATP + D-glycero-beta-D-manno-Heptose 1-phosphate <=> Diphosphate + ADP-D-glycero-beta-D-manno-heptose (R05644, EC 2.7.7.70). Catalysed by D-beta-D-heptose 7-phosphate kinase / D-beta-D-heptose 1-phosphate adenosyltransferase: HKX69_31750.
5. ADP-D-glycero-beta-D-manno-heptose => ADP-L-glycero-beta-D-manno-heptose. Reaction R05176. No gene is listed for this step.

GDP-DDmanHep biosynthesis, sedoheptulose-7P => GDP-DDmanHep (module M01028, partly present)
1. Sedoheptulose 7-phosphate <=> D-glycero-alpha-D-manno-Heptose 7-phosphate (R09769, EC 5.3.1.28). Catalysed by D-sedoheptulose 7-phosphate isomerase: HKX69_31745.
2. D-glycero-alpha-D-manno-Heptose 7-phosphate => D-glycero-alpha-D-manno-Heptose 1,7-bisphosphate. Reaction R09770. No gene is listed for this step.
3. D-glycero-alpha-D-manno-Heptose 1,7-bisphosphate => D-glycero-alpha-D-manno-Heptose 1-phosphate. D-glycero-alpha-D-manno-Heptose 1,7-bisphosphate + H2O <=> D-glycero-alpha-D-manno-Heptose 1-phosphate + Orthophosphate (R09771, EC 3.1.3.83). Catalysed by D-glycero-D-manno-heptose 1,7-bisphosphate phosphatase: HKX69_31725.
4. D-glycero-alpha-D-manno-Heptose 1-phosphate => GDP-D-glycero-alpha-D-manno-heptose. Reaction R09772. No gene is listed for this step.

dTDP-6-deoxy-L-Tal biosynthesis, Glc-1P => dTDP-6-deoxy-L-Tal (module M01022, partly present)
1. D-Glucose 1-phosphate => dTDP-glucose. Reaction R02328. No gene is listed for this step.
2. dTDP-glucose => dTDP-4-oxo-6-deoxy-D-glucose. dTDP-glucose <=> dTDP-4-oxo-6-deoxy-D-glucose + H2O (R06513, EC 4.2.1.46). Catalysed by dTDP-glucose 4,6-dehydratase: rfbB (HKX69_02570), HKX69_31710.
3. dTDP-4-oxo-6-deoxy-D-glucose <=> dTDP-4-dehydro-beta-L-rhamnose (R06514, EC 5.1.3.13). Catalysed by dTDP-4-dehydrorhamnose 3,5-epimerase: HKX69_08100.
4. dTDP-4-dehydro-beta-L-rhamnose => dTDP-6-deoxy-beta-L-talose. Reaction R10190 or R02776. No gene is listed for this step.

Further reactions
  N-Acetyl-D-mannosamine 6-phosphate => N-Acetylneuraminate 9-phosphate. N-Acetylneuraminate 9-phosphate + Orthophosphate <=> N-Acetyl-D-mannosamine 6-phosphate + Phosphoenolpyruvate + H2O (R04435, EC 2.5.1.56). Catalysed by N-acetylneuraminate synthase: HKX69_13055.
  D-Glucose 1-phosphate => CDP-glucose. CTP + D-Glucose 1-phosphate <=> Diphosphate + CDP-glucose (R00956, EC 2.7.7.33). Catalysed by glucose-1-phosphate cytidylyltransferase: HKX69_08065.
  UDP-N-acetyl-alpha-D-glucosamine => UDP-N-acetyl-2-amino-2-deoxy-D-glucuronate. UDP-N-acetyl-alpha-D-glucosamine + 2 NAD+ + H2O <=> UDP-N-acetyl-2-amino-2-deoxy-D-glucuronate + 2 NADH + 2 H+ (R00421, EC 1.1.1.136). Catalysed by UDP-N-acetyl-D-glucosamine dehydrogenase: HKX69_13690.
  N-Acetyl-D-mannosamine => N-Acetylneuraminate. N-Acetylneuraminate + Orthophosphate <=> N-Acetyl-D-mannosamine + Phosphoenolpyruvate + H2O (R01804, EC 2.5.1.56). Catalysed by N-acetylneuraminate synthase: HKX69_13055.
  UDP-glucose => UDP-glucuronate. UDP-glucose + H2O + 2 NAD+ <=> UDP-glucuronate + 2 NADH + 2 H+ (R00286, EC 1.1.1.22). Catalysed by UDPglucose 6-dehydrogenase: HKX69_20615.
  UDP-glucose <=> UDP-alpha-D-galactose (R00291, EC 5.1.3.2). Catalysed by UDP-glucose 4-epimerase: galE (HKX69_04575), HKX69_15015, galE (HKX69_20080), galE (HKX69_23085).
  D-Glucose 1-phosphate => ADP-glucose. ATP + D-Glucose 1-phosphate <=> Diphosphate + ADP-glucose (R00948, EC 2.7.7.27). Catalysed by glucose-1-phosphate adenylyltransferase: glgC (HKX69_03710).
  GDP-mannose => GDP-D-mannuronate. GDP-mannose + H2O + 2 NAD+ <=> GDP-D-mannuronate + 2 NADH + 2 H+ (R00880, EC 1.1.1.132). Catalysed by GDP-mannose 6-dehydrogenase: HKX69_08010.
  dTDP-6-deoxy-beta-L-talose <=> dTDP-L-rhamnose (R10279, EC 5.1.3.25). Catalysed by dTDP-L-rhamnose 4-epimerase: HKX69_03260.
  alpha-D-Glucose 6-phosphate <=> D-Fructose 6-phosphate (R13199, EC 5.3.1.9). Catalysed by glucose-6-phosphate isomerase: pgi (HKX69_04905), pgi (HKX69_26340).
  D-Fructose => D-Fructose 6-phosphate. ATP + D-Fructose <=> ADP + D-Fructose 6-phosphate (R00760, EC 2.7.1.4). Catalysed by fructokinase: HKX69_26260.

Modules complete in this genome
  UDP-Glc biosynthesis, Glc => UDP-Glc (M00549)
  UDP-Gal biosynthesis, Gal => UDP-Gal (M00554)
  UDP-GlcNAc biosynthesis, prokaryotes, Fru-6P => UDP-GlcNAc (M00909)
  UDP-MurNAc biosynthesis, Fru-6P => UDP-MurNAc (M00995)
  GDP-Man biosynthesis, Fru-6P => GDP-Man (M01000)
